A KEGG organism pathway
Organism: Enterobacter lignolyticus G5 (Prokaryotes > Bacteria > Enterobacteria > Pluralibacter)
Derived from the reference map by orthology, which does not show that the pathway is active here.

Reaction sequence 1:
Step 1: Nitrate => Nitrite. Nitrite + Acceptor + H2O <=> Nitrate + Reduced acceptor (R00798, EC 1.7.99.-). Catalysed by nitrate reductase / nitrite oxidoreductase, alpha subunit: narZ (AO703_10455), narZ (AO703_11895); nitrate reductase / nitrite oxidoreductase, beta subunit: narH (AO703_10450), narH (AO703_11890); nitrate reductase gamma subunit: narI (AO703_10440), narI (AO703_11880). Alternatively: Nitrate + Hydroquinone <=> Nitrite + Quinone + H2O (R09497, EC 1.7.5.1). Catalysed by nitrate reductase / nitrite oxidoreductase, alpha subunit: narZ; nitrate reductase / nitrite oxidoreductase, beta subunit: narH; nitrate reductase gamma subunit: narI.
Step 2: Nitrite => Ammonia. Ammonia + 3 NAD+ + 2 H2O <=> Nitrite + 3 NADH + 3 H+ (R00787, EC 1.7.1.15). Catalysed by nitrite reductase (NADH) large subunit: AO703_19615; nitrite reductase (NADH) small subunit: nirD (AO703_19620).

Name of this pathway: Nitrogen cycle - Enterobacter lignolyticus G5
KEGG pathway kle01310
Class: Pathway map

This map is essentially the same as map00910 Nitrogen metabolism, but an emphasis here is how chemical compounds are transformed as a biogeochemical cycle and how different microorganisms are involved in specific transformation processes represented by KEGG module M numbers. They include: nitrogen fixation of converting atmospheric nitrogen to ammonia by diazotrophs, such as Rhizobium and Klebsiella, nitrification or oxidation of ammonia to nitrite and nitrate by denitrifying bacteria, such as Nitrosospira, denitrification or reduction of nitrate ultimately to molecular nitrogen by denitrifying bacteria, such as Pseudomonas, dissimilatory nitrate reduction from nitrate to ammonia by many bacteria including Enterobacteria, and annamox or anaerobic ammonium oxidation for conversion of nitrite and ammonium ion directly to molecular nitrogen by certain Planctomycetota. In the nitrogen cycle, eukaryotes are involved only in the energy-consuming assimilatory nitrate reduction. More details of organism groups responsible for each transformation step can be viewed from Taxonomy mapping.

Modules complete in this genome:
- Dissimilatory nitrate reduction, nitrate => ammonia (M00530)
